One subsystem of GCF_039832195.1 (pascalaldo/bigg_models_data), a genome-scale metabolic model of an organism or community that the file does not name: 9 reactions and 15 genes.
The model file names no subsystems; reactions are grouped by the subsystem or pathway that their identifiers have in BiGG, VMH, KEGG or MetaCyc, so a group may be only a fragment of its pathway.

1. Alanine racemase, EC 5.1.1.1
   L-Alanine <-> D-Alanine  (cytosol)
   Genes: CLOINNGCF_039832195_12635 or CLOINNGCF_039832195_16115 or CLOINNGCF_039832195_20180

2. L-alanine transaminase, EC 2.6.1.2
   2-Oxoglutarate + L-Alanine <-> L-Glutamate + Pyruvate  (cytosol)
   Genes: CLOINNGCF_039832195_01370 or CLOINNGCF_039832195_05145

3. Aspartate transaminase, EC 2.6.1.1
   2-Oxoglutarate + L-Aspartate <-> L-Glutamate + Oxaloacetate  (cytosol)
   Genes: CLOINNGCF_039832195_08515 or CLOINNGCF_039832195_20000

4. E L-alanine-alpha-keto acid aminotransferase, EC 2.6.1.12
   L-Alanine + Oxaloacetate <-> L-Aspartate + Pyruvate  (cytosol)
   Genes: CLOINNGCF_039832195_06345

5. Asparagine synthase (glutamine-hydrolysing), EC 6.3.5.4
   L-Aspartate + ATP + L-Glutamine + H2O -> AMP + L-Asparagine + L-Glutamate + H+ + Diphosphate  (cytosol)
   Genes: CLOINNGCF_039832195_04420 or CLOINNGCF_039832195_08905 or CLOINNGCF_039832195_09645

6. L-asparaginase, EC 3.5.1.1, 3.5.1.38, 3.5.5.4
   L-Asparagine + H2O -> L-Aspartate + Ammonium  (cytosol)
   Genes: CLOINNGCF_039832195_06165 or CLOINNGCF_039832195_09645

7. Asparagine synthetase, EC 6.3.1.1, 6.3.5.4
   L-Aspartate + ATP + Ammonium -> AMP + L-Asparagine + H+ + Diphosphate  (cytosol)
   Genes: CLOINNGCF_039832195_07575

8. Aspartate racemase, EC 5.1.1.13
   D-Aspartate <-> L-Aspartate  (cytosol)
   Genes: CLOINNGCF_039832195_03425

9. L-aspartase, EC 4.3.1.1
   L-Aspartate -> Fumarate + Ammonium  (cytosol)
   Genes: CLOINNGCF_039832195_08850

Genes: CLOINNGCF_039832195_12635, CLOINNGCF_039832195_16115, CLOINNGCF_039832195_20180, CLOINNGCF_039832195_01370, CLOINNGCF_039832195_05145, CLOINNGCF_039832195_06165, CLOINNGCF_039832195_09645, CLOINNGCF_039832195_04420, CLOINNGCF_039832195_08905, CLOINNGCF_039832195_07575, CLOINNGCF_039832195_03425, CLOINNGCF_039832195_08850, CLOINNGCF_039832195_08515, CLOINNGCF_039832195_20000, CLOINNGCF_039832195_06345

Subsystem: Alanine and Aspartate Metabolism